Glycine, Serine and threonine metabolism in an organism or community that the file does not name
Subsystem of m_model (jdtibochab/coralme-models), a genome-scale metabolic model of an organism or community that the file does not name. It holds 18 reactions and 22 genes.

1. Betaine-aldehyde dehydrogenase, EC 1.2.1.8
   H2O + Betaine aldehyde + NAD+ → Glycine betaine + 2 H+ + NADH  (cytosol)
   Genes: B488_RS04015

2. Choline sulfate ABC transporter
   H2O [cytosol] + ATP [cytosol] + Choline sulfate [periplasm] → H+ [cytosol] + ADP [cytosol] + Phosphate [cytosol] + Choline sulfate [cytosol]
   Genes: B488_RS05250 or B488_RS01615 or B488_RS05120 or B488_RS05245 or B488_RS05590 or B488_RS06135 or B488_RS06325

3. CHOLINE-SULFATASE-RXN, EC 3.1.6.6
   H2O + Choline sulfate → Choline + Sulfate + H+  (cytosol)
   Genes: B488_RS01690

4. DABAAT, EC 2.6.1.76
   2-Oxoglutarate + L-2,4-Diaminobutanoate + H+ ⇌ L-Aspartate 4-semialdehyde + L-Glutamate  (cytosol)
   Genes: B488_RS00750 or B488_RS00750

5. Hydroxypyruvate reductase (NADH), EC 1.1.1.26, 1.1.1.29, 1.1.1.81
   Hydroxypyruvate + NADH + H+ ⇌ (R)-Glycerate + NAD+  (cytosol)
   Genes: B488_RS04100

6. Glycerate kinase, EC 2.7.1.31
   ATP + (R)-Glycerate → H+ + ADP + 3-Phospho-D-glycerate  (cytosol)
   Genes: B488_RS05605

7. Phosphoglycerate dehydrogenase, EC 1.1.1.95
   NAD+ + 3-Phospho-D-glycerate ⇌ 3-Phosphohydroxypyruvate + NADH + H+  (cytosol)
   Genes: B488_RS04100

8. Homoserine kinase, EC 2.7.1.39
   L-Homoserine + ATP → O-Phospho-L-homoserine + H+ + ADP  (cytosol)
   Genes: B488_RS00095

9. Threonine synthase, EC 4.2.3.1
   O-Phospho-L-homoserine + H2O → L-Threonine + Phosphate  (cytosol)
   Genes: B488_RS00485

10. Threonine aldolase, EC 4.1.2.48, 4.1.2.5
   L-Threonine ⇌ Acetaldehyde + Glycine  (cytosol)
   Genes: B488_RS01830

11. Glycine hydroxymethyltransferase, reversible, EC 2.1.2.1
   L-Serine + 5,6,7,8-Tetrahydrofolate ⇌ H2O + Glycine + 5,10-Methylenetetrahydrofolate  (cytosol)
   Genes: B488_RS01830

12. Glycine Cleavage System, EC 1.4.4.2, 1.8.1.4, 2.1.2.10
   Glycine + 5,6,7,8-Tetrahydrofolate + NAD+ → CO2 + 5,10-Methylenetetrahydrofolate + NADH + Ammonium  (cytosol)
   Genes: B488_RS03560 or B488_RS03575 or B488_11040 or B488_RS03560 or B488_RS03575 or B488_11040

13. Glycyl-tRNA synthetase, EC 6.1.1.14
   ATP + TRNA(Gly) + Glycine → Glycyl-tRNA(Gly) + Diphosphate + AMP  (cytosol)
   Genes: B488_08160

14. L-threonine deaminase, EC 4.3.1.19
   L-Threonine → 2-Oxobutanoate + Ammonium  (cytosol)

15. Threonyl-tRNA synthetase, EC 6.1.1.3
   ATP + L-Threonine + TRNA(Thr) → L-Threonyl-tRNA(Thr) + Diphosphate + AMP  (cytosol)
   Genes: B488_RS03145

16. Phosphoserine phosphatase (L-serine), EC 3.1.3.3
   O-Phospho-L-serine + H2O → L-Serine + Phosphate  (cytosol)
   Genes: B488_RS03100

17. L-serine deaminase, EC 4.3.1.15, 4.3.1.17, 4.3.1.19
   L-Serine ⇌ Pyruvate + Ammonium  (cytosol)

18. Seryl-tRNA synthetase, EC 6.1.1.11
   ATP + L-Serine + TRNA(Ser) → Diphosphate + L-Seryl-tRNA(Ser) + AMP  (cytosol)
   Genes: B488_RS05405